Vitamin B2 metabolism in Enterococcus faecium E1634
Subsystem of AGORA2 Enterococcus faecium E1634, a genome-scale metabolic model of Enterococcus faecium E1634, version 2.01. It holds 4 reactions and 7 genes.

1. Ferroxidase, EC 1.16.3.1
   4 Fe2+ + 4 H+ + O2 → 4 Fe3+ + 2 H2O  (cytosol)
   Genes: OIW_RS12110 or OIW_RS10485 or OIW_RS18095

2. GTP diphosphokinase, EC 2.7.6.5
   ATP + GTP → AMP + Guanosine 3-diphosphate 5-triphosphate + H+  (cytosol)
   Genes: (OIW_RS16005 or OIW_RS19275) or OIW_RS15900

3. Riboflavin Kinase, EC 2.7.1.26
   ATP + Riboflavin → ADP + FMN + H+  (cytosol)
   Genes: 1138910.3.177_17_19.peg

4. FMN Adenylyltransferase, EC 2.7.7.2
   ATP + FMN + H+ → FAD + Diphosphate  (cytosol)
   Genes: 1138910.3.177_17_19.peg